A KEGG organism pathway
Organism: Pyrococcus furiosus COM1 (Prokaryotes > Archaea > Methanobacteriota > Pyrococcus)
Projected from a reference pathway through KEGG orthologs, so not all of it need apply to this organism.

Reaction sequence 1 (genes listed for only part of it):
1. D-Glucose 1-phosphate => UDP-glucose. UTP + D-Glucose 1-phosphate <=> Diphosphate + UDP-glucose (R00289, EC 2.7.7.9). Catalysed by UTP--glucose-1-phosphate uridylyltransferase: PFC_03005, PFC_05995.
2. UDP-glucose => Amylose. UDP-glucose + Amylose <=> UDP + Amylose (R00292, EC 2.4.1.242). Catalysed by glycogen synthase: PFC_08345.
3. From the substrate of step 1: D-Glucose 1-phosphate => ADP-glucose. Reaction R00948. No gene is listed for this step.
4. ADP-glucose => Amylose. ADP-glucose + Amylose <=> ADP + Amylose (R02421, EC 2.4.1.242). Catalysed by glycogen synthase: PFC_08345.
5. Amylose <=> Starch (R02110, EC 2.4.1.18). Catalysed by 1,4-alpha-glucan branching enzyme: PFC_06190.

Reaction sequence 2:
1. Starch => D-Glucose 1-phosphate. Starch + Orthophosphate <=> Amylose + D-Glucose 1-phosphate (R02111, EC 2.4.1.1). Catalysed by glycogen phosphorylase: PFC_06905; 4-alpha-glucanotransferase: PFC_00425.
2. D-Glucose 1-phosphate <=> D-Glucose 6-phosphate (R08639, EC 5.4.2.2). Catalysed by phosphomannomutase / phosphoglucomutase: PFC_02070.

Further reactions:
  D-Glucose + ADP-glucose => alpha,alpha-Trehalose. ADP-glucose + D-Glucose <=> alpha,alpha-Trehalose + ADP (R08946, EC 2.4.1.245). Catalysed by trehalose synthase: PFC_09885.
  D-Glucose + UDP-glucose => alpha,alpha-Trehalose. UDP-glucose + D-Glucose <=> alpha,alpha-Trehalose + UDP (R11306, EC 2.4.1.245). Catalysed by trehalose synthase: PFC_09885.
  D-Glucose 6-phosphate <=> D-Fructose 6-phosphate (R00771, EC 5.3.1.9). Catalysed by glucose-6-phosphate isomerase, archaeal: PFC_00035.
  Cellobiose => D-Glucose. Cellobiose + H2O <=> 2 D-Glucose (R00306, EC 3.2.1.21). Catalysed by beta-glucosidase: PFC_01325.
  Cellodextrin => Cellobiose + D-Glucose. Cellodextrin + (n-2) H2O <=> (n-2) D-Glucose + Cellobiose (R02887, EC 3.2.1.21). Catalysed by beta-glucosidase: PFC_01325.
  Starch <=> Dextrin + Maltose (R02112, EC 3.2.1.1, 3.2.1.133). Catalysed by alpha-amylase: PFC_01500; cyclomaltodextrinase / maltogenic alpha-amylase / neopullulanase: PFC_08890.
  Maltose => D-Glucose + Amylose. Amylose + n D-Glucose <=> n Maltose (R05196, EC 2.4.1.25). Catalysed by 4-alpha-glucanotransferase: PFC_00425.
  Starch <=> Cyclomaltodextrin (R11260, EC 2.4.1.19). Catalysed by cyclomaltodextrin glucanotransferase: PFC_01505.
  Cyclomaltodextrin => Maltodextrin. Cyclomaltodextrin + H2O <=> Maltodextrin (R03122, EC 3.2.1.54). Catalysed by cyclomaltodextrinase / maltogenic alpha-amylase / neopullulanase: PFC_08890.
  Maltodextrin => Maltose. Maltodextrin + H2O <=> Maltose (R11262, EC 3.2.1.1, 3.2.1.133). Catalysed by alpha-amylase: PFC_01500; cyclomaltodextrinase / maltogenic alpha-amylase / neopullulanase: PFC_08890.
  D-Fructose => D-Fructose 6-phosphate. ATP + D-Fructose <=> ADP + D-Fructose 6-phosphate (R00760, EC 2.7.1.4). Catalysed by fructokinase: PFC_09910, PFC_06525.
  beta-D-Glucoside => D-Glucose. beta-D-Glucoside + H2O <=> D-Glucose + ROH (R03527, EC 3.2.1.21). Catalysed by beta-glucosidase: PFC_01325.

This pathway is Starch and sucrose metabolism - Pyrococcus furiosus COM1.
KEGG pathway pfi00500
Class: Metabolism > Carbohydrate metabolism

Modules complete in this genome:
  Glycogen biosynthesis, glucose-1P => glycogen/starch (M00854)
